Carnitine shuttle (peroxisomal) in Homo sapiens
Subsystem of blankName (saracardoso/Metabolic_Models), a genome-scale metabolic model of Homo sapiens. It holds 8 reactions and 7 genes.

- L-carnitine [cytosol] + malonyl-carnitin [peroxisome] <-> L-carnitine [peroxisome] + malonyl-carnitin [cytosol]. MAR03027, no gene assigned. PMID 14598172, 18406340, 6361812, 8132483, 1735445, 1988962, 2351134, 2355017, 7892212.
- CoA + malonyl-carnitin <-> L-carnitine + malonyl-CoA in the peroxisome. MAR03028 (EC 2.3.1.21), encoded by CPT1A or CPT1C or CPT1B. PMID 1735445, 1988962, 2355017, 6361812, 7892212.
- L-carnitine [cytosol] + O-acetylcarnitine [peroxisome] <-> L-carnitine [peroxisome] + O-acetylcarnitine [cytosol]. MAR03029, encoded by CRAT. PMID 14598172, 1735445, 18406340, 1988962, 2351134, 2355017, 6361812, 7892212, 8132483.
- CoA + O-acetylcarnitine <-> acetyl-CoA + L-carnitine in the peroxisome. MAR03030 (EC 2.3.1.7), encoded by CRAT. PMID 2351134, 12562770, 14598172, 2351134, 6361812, 8132483.
- L-carnitine [cytosol] + O-propanoylcarnitine [peroxisome] <-> L-carnitine [peroxisome] + O-propanoylcarnitine [cytosol]. MAR03035, encoded by SLC25A20 or SLC25A29.
- CoA + O-propanoylcarnitine <-> L-carnitine + propanoyl-CoA in the peroxisome. MAR03037 (EC 2.3.1.137), encoded by CRAT. PMID 2351134, 12562770.
- L-carnitine [cytosol] + L-octanoylcarnitine [peroxisome] -> L-carnitine [peroxisome] + L-octanoylcarnitine [cytosol]. MAR03033, encoded by SLC25A20 or SLC25A29. PMID 14598172, 18406340, 6361812, 8132483, 1735445, 1988962, 2351134, 2355017, 7892212. Closed in the default model.
- CoA + L-octanoylcarnitine -> L-carnitine + octanoyl-CoA in the peroxisome. MAR03034 (EC 2.3.1.137), encoded by CROT. PMID 1735445, 1988962, 2355017, 6361812, 7892212. Closed in the default model.

Genes: CPT1A, CPT1C, CPT1B, CRAT, SLC25A20, SLC25A29, CROT